v4.1.2 (JBiaggi/GECKO): Citrate cycle (TCA cycle)
Organism: Yarrowia lipolytica
61 reactions and 30 genes.

1. glycine cleavage system, EC 1.4.4.2, 1.8.1.4, 2.1.2.10
   3.34138 prot_Q6C340 [cytoplasm] + 1.44593 prot_Q6C7J7 [cytoplasm] + 4.03215 prot_Q6C8C6 [cytoplasm] + 8.24963 prot_Q6CHE0 [cytoplasm] + L-glycine [mitochondrion] + NAD [mitochondrion] + THF [mitochondrion] => 5,10-methylenetetrahydrofolate [mitochondrion] + ammonium [mitochondrion] + CO2 [mitochondrion] + NADH [mitochondrion]
   Genes: YALI0E00242g and YALI0F02849g and YALI0D20768g and YALI0A09856g
   Note: Reaction included due to orthology and bidirectional BLAST with S. cerevisiae gene, added by getModelFromHomology, manual curated grRules

2. isocitrate dehydrogenase (NADP+), peroxisomal, EC 1.1.1.42
   0.178877 prot_Q6C2Y4 [cytoplasm] + isocitrate [peroxisome] + NADP(+) [peroxisome] => 2-oxoglutarate [peroxisome] + CO2 [peroxisome] + NADPH [peroxisome]
   Genes: YALI0F04095g
   Evidence: PMID 9175438
   KEGG R00267
   Note: Reaction included due to orthology and bidirectional BLAST with S. cerevisiae gene, added by getModelFromHomology

3. pyruvate carboxylase, EC 6.4.1.1
   0.60369 prot_Q6CAV2 + ATP + bicarbonate + pyruvate => ADP + H+ + oxaloacetate + phosphate  (cytoplasm)
   Genes: YALI0C24101g
   KEGG R00344
   Note: Reaction included due to bidirectional BLAST with S. cerevisiae gene, added by getModelFromHomology

4. malate dehydrogenase, cytoplasmic (reversible), EC 1.1.1.37
   7.91575e-05 prot_Q6C5X9 + H+ + NADH + oxaloacetate => (S)-malate + NAD  (cytoplasm)
   Genes: YALI0E14190g
   Evidence: PMID 11914276
   KEGG R00342
   Note: Reaction included due to bidirectional BLAST with S. cerevisiae gene, added by getModelFromHomology

5. fumarase, cytoplasmic (reversible), EC 4.2.1.2
   0.0319595 prot_Q6CCT2 + (S)-malate => fumarate + H2O  (cytoplasm)
   Genes: YALI0C06776g
   Evidence: PMID 11585823, 20231875
   KEGG R01082
   Note: Reaction included due to orthology and bidirectional BLAST with S. cerevisiae gene, added by getModelFromHomology

6. fumarase, cytoplasmic, EC 4.2.1.2
   0.0127838 prot_Q6CCT2 + fumarate + H2O => (S)-malate  (cytoplasm)
   Genes: YALI0C06776g
   Evidence: PMID 11585823, 20231875
   KEGG R01082
   Note: Reaction included due to orthology and bidirectional BLAST with S. cerevisiae gene, added by getModelFromHomology

7. malate dehydrogenase, cytoplasmic, EC 1.1.1.37
   0.00843607 prot_Q6C5X9 + (S)-malate + NAD => H+ + NADH + oxaloacetate  (cytoplasm)
   Genes: YALI0E14190g
   Evidence: PMID 11914276
   KEGG R00342
   Note: Reaction included due to bidirectional BLAST with S. cerevisiae gene, added by getModelFromHomology

8. phosphoenolpyruvate carboxykinase, EC 4.1.1.49
   0.453501 prot_Q6CBN4 + ATP + oxaloacetate => ADP + CO2 + phosphoenolpyruvate  (cytoplasm)
   Genes: YALI0C16995g
   KEGG R00341
   Note: Reaction included due to orthology and bidirectional BLAST with S. cerevisiae gene, added by getModelFromHomology

9. pyruvate dehydrogenase, EC 1.2.4.1, 1.8.1.4, 2.3.1.12
   0.0248965 prot_Q6C0Y7 [cytoplasm] + 0.0205721 prot_Q6C4G4 [cytoplasm] + 0.0261443 prot_Q6C812 [cytoplasm] + 0.0303406 prot_Q6C8C6 [cytoplasm] + 0.0250149 prot_Q6CF67 [cytoplasm] + CoA [mitochondrion] + NAD [mitochondrion] + pyruvate [mitochondrion] => acetyl-CoA [mitochondrion] + CO2 [mitochondrion] + NADH [mitochondrion]
   Genes: YALI0E27005g and YALI0F20702g and YALI0D20768g and YALI0B09845g and YALI0D23683g
   Evidence: PMID 8433986
   KEGG R00209
   Note: Reaction included due to orthology and bidirectional BLAST with S. cerevisiae gene, added by getModelFromHomology, manual curated grRules

10. citrate synthase, EC 2.3.3.1
   0.0847937 prot_Q6C7I2 [cytoplasm] + acetyl-CoA [mitochondrion] + H2O [mitochondrion] + oxaloacetate [mitochondrion] => citrate [mitochondrion] + CoA [mitochondrion] + H+ [mitochondrion]
   Genes: YALI0E00638g
   Evidence: PMID 9140965
   Note: Reaction included due to orthology and bidirectional BLAST with S. cerevisiae gene, added by getModelFromHomology

11. citrate to cis-aconitate(3-), EC 4.2.1.3
   1.03539 prot_Q6C9P6 [cytoplasm] + citrate [mitochondrion] => cis-aconitate [mitochondrion] + H2O [mitochondrion]
   Genes: YALI0D09361g
   Evidence: PMID 21623372
   KEGG R01325

12. cis-aconitate(3-) to isocitrate, EC 4.2.1.3
   0.0763747 prot_Q6C9P6 [cytoplasm] + cis-aconitate [mitochondrion] + H2O [mitochondrion] => isocitrate [mitochondrion]
   Genes: YALI0D09361g
   Evidence: PMID 21623372
   KEGG R01900

13. cis-aconitate(3-) to isocitrate (reversible), EC 4.2.1.3
   2.90656 prot_Q6C9P6 [cytoplasm] + isocitrate [mitochondrion] => cis-aconitate [mitochondrion] + H2O [mitochondrion]
   Genes: YALI0D09361g
   Evidence: PMID 21623372
   KEGG R01900

14. cis-aconitate(3-) to isocitrate, EC 4.2.1.3
   0.0488509 prot_Q6C5V2 [cytoplasm] + cis-aconitate [mitochondrion] + H2O [mitochondrion] => isocitrate [mitochondrion]
   Genes: YALI0E14949g
   Evidence: PMID 21623372
   KEGG R01900

15. cis-aconitate(3-) to isocitrate (reversible), EC 4.2.1.3
   2.05502 prot_Q6C5V2 [cytoplasm] + isocitrate [mitochondrion] => cis-aconitate [mitochondrion] + H2O [mitochondrion]
   Genes: YALI0E14949g
   Evidence: PMID 21623372
   KEGG R01900

16. citrate to cis-aconitate(3-) (reversible), EC 4.2.1.3
   0.0763747 prot_Q6C9P6 [cytoplasm] + cis-aconitate [mitochondrion] + H2O [mitochondrion] => citrate [mitochondrion]
   Genes: YALI0D09361g
   Evidence: PMID 21623372
   KEGG R01325

17. citrate to cis-aconitate(3-), EC 4.2.1.3
   0.683783 prot_Q6C5V2 [cytoplasm] + citrate [mitochondrion] => cis-aconitate [mitochondrion] + H2O [mitochondrion]
   Genes: YALI0E14949g
   Evidence: PMID 21623372
   KEGG R01325

18. citrate to cis-aconitate(3-) (reversible), EC 4.2.1.3
   0.0488509 prot_Q6C5V2 [cytoplasm] + cis-aconitate [mitochondrion] + H2O [mitochondrion] => citrate [mitochondrion]
   Genes: YALI0E14949g
   Evidence: PMID 21623372
   KEGG R01325

19. isocitrate dehydrogenase (NAD+), EC 1.1.1.41
   0.370398 prot_Q6CA33 [cytoplasm] + isocitrate [mitochondrion] + NAD [mitochondrion] => 2-oxoglutarate [mitochondrion] + CO2 [mitochondrion] + NADH [mitochondrion]
   Genes: YALI0D06303g
   Evidence: PMID 1644826
   KEGG R00709

20. oxoglutarate dehydrogenase (lipoamide), EC 1.2.4.2, 1.8.1.4, 2.3.1.61
   0.169842 prot_Q6C3M8 [cytoplasm] + 0.0729137 prot_Q6C5L8 [cytoplasm] + 0.0792772 prot_Q6C8C6 [cytoplasm] + 2-oxoglutarate [mitochondrion] + H+ [mitochondrion] + lipoamide [mitochondrion] => CO2 [mitochondrion] + S(8)-succinyldihydrolipoamide [mitochondrion]
   Genes: YALI0E16929g and YALI0D20768g and YALI0E33517g
   Evidence: PMID 10224250
   Note: Reaction included due to bidirectional BLAST with S. cerevisiae gene, added by getModelFromHomology

21. oxoglutarate dehydrogenase (dihydrolipoamide S-succinyltransferase), EC 1.2.4.2, 1.8.1.4, 2.3.1.61
   0.169842 prot_Q6C3M8 [cytoplasm] + 0.0729137 prot_Q6C5L8 [cytoplasm] + 0.0792772 prot_Q6C8C6 [cytoplasm] + CoA [mitochondrion] + S(8)-succinyldihydrolipoamide [mitochondrion] => dihydrolipoamide [mitochondrion] + succinyl-CoA [mitochondrion]
   Genes: YALI0E16929g and YALI0D20768g and YALI0E33517g
   Evidence: PMID 2178788
   Note: Reaction included due to bidirectional BLAST with S. cerevisiae gene, added by getModelFromHomology

22. glycine-cleavage complex (lipoamide), EC 1.2.4.2, 1.4.4.2, 1.8.1.4, 2.1.2.10, 2.3.1.61
   0.0656959 prot_Q6C340 [cytoplasm] + 0.0284289 prot_Q6C7J7 [cytoplasm] + 0.0792772 prot_Q6C8C6 [cytoplasm] + 0.162198 prot_Q6CHE0 [cytoplasm] + dihydrolipoamide [mitochondrion] + NAD [mitochondrion] => H+ [mitochondrion] + lipoamide [mitochondrion] + NADH [mitochondrion]
   Genes: YALI0E00242g and YALI0F02849g and YALI0D20768g and YALI0A09856g
   KEGG R01698
   Note: Reaction included due to orthology and bidirectional BLAST with S. cerevisiae gene, added by getModelFromHomology, manual curated grRules

23. glycine-cleavage complex (lipoamide), EC 1.4.4.2, 1.8.1.4, 2.1.2.10
   0.0188281 prot_Q6C340 [cytoplasm] + 0.00814758 prot_Q6C7J7 [cytoplasm] + 0.0227204 prot_Q6C8C6 [cytoplasm] + 0.0464852 prot_Q6CHE0 [cytoplasm] + H+ [mitochondrion] + L-glycine [mitochondrion] + lipoamide [mitochondrion] => CO2 [mitochondrion] + S(8)-aminomethyldihydrolipoamide [mitochondrion]
   Genes: YALI0E00242g and YALI0F02849g and YALI0D20768g and YALI0A09856g
   Note: Reaction included due to orthology and bidirectional BLAST with S. cerevisiae gene, added by getModelFromHomology, manual curated grRules

24. glycine-cleavage system (lipoamide), EC 1.4.4.2, 1.8.1.4, 2.1.2.10
   0.702061 prot_Q6C340 [cytoplasm] + 0.303806 prot_Q6C7J7 [cytoplasm] + 0.847197 prot_Q6C8C6 [cytoplasm] + 1.73334 prot_Q6CHE0 [cytoplasm] + S(8)-aminomethyldihydrolipoamide [mitochondrion] + THF [mitochondrion] => 5,10-methylenetetrahydrofolate [mitochondrion] + ammonium [mitochondrion] + dihydrolipoamide [mitochondrion]
   Genes: YALI0E00242g and YALI0F02849g and YALI0D20768g and YALI0A09856g
   Note: Reaction included due to orthology and bidirectional BLAST with S. cerevisiae gene, added by getModelFromHomology, manual curated grRules

25. succinate-CoA ligase (ADP-forming), EC 6.2.1.5
   0.0474848 prot_Q6C4S9 [cytoplasm] + 0.0649876 prot_Q6CA97 [cytoplasm] + ADP [mitochondrion] + phosphate [mitochondrion] + succinyl-CoA [mitochondrion] => ATP [mitochondrion] + CoA [mitochondrion] + succinate [mitochondrion]
   Genes: YALI0D04741g and YALI0E24013g
   Evidence: PMID 9874242
   KEGG R00405
   Note: Reaction included due to orthology and bidirectional BLAST with S. cerevisiae gene, added by getModelFromHomology

26. succinate dehydrogenase (ubiquinone-6), EC 1.3.5.1
   0.00592946 prot_Q6C450 [cytoplasm] + 0.00977405 prot_Q6C823 [cytoplasm] + 0.022232 prot_Q6C9G6 [cytoplasm] + 0.00570536 prot_Q6CGZ0 [cytoplasm] + succinate [mitochondrion] + ubiquinone-6 [mitochondrion] => fumarate [mitochondrion] + ubiquinol-6 [mitochondrion]
   Genes: YALI0A14784g and YALI0D11374g and YALI0E29667g and YALI0D23397g
   Evidence: PMID 9929002
   Note: Reaction included due to orthology and bidirectional BLAST with S. cerevisiae gene, added by getModelFromHomology, manual curated grRules

27. fumarase, EC 4.2.1.2
   0.0127838 prot_Q6CCT2 [cytoplasm] + fumarate [mitochondrion] + H2O [mitochondrion] => (S)-malate [mitochondrion]
   Genes: YALI0C06776g
   Evidence: PMID 9627400
   KEGG R01082
   Note: Reaction included due to orthology and bidirectional BLAST with S. cerevisiae gene, added by getModelFromHomology

28. fumarase (reversible), EC 4.2.1.2
   0.0319595 prot_Q6CCT2 [cytoplasm] + (S)-malate [mitochondrion] => fumarate [mitochondrion] + H2O [mitochondrion]
   Genes: YALI0C06776g
   Evidence: PMID 9627400
   KEGG R01082
   Note: Reaction included due to orthology and bidirectional BLAST with S. cerevisiae gene, added by getModelFromHomology

29. succinate dehydrogenase (ubiquinone-6) (reversible), EC 1.3.5.1
   0.0015207 prot_Q6C450 [cytoplasm] + 0.0025067 prot_Q6C823 [cytoplasm] + 0.00570171 prot_Q6C9G6 [cytoplasm] + 0.00146322 prot_Q6CGZ0 [cytoplasm] + fumarate [mitochondrion] + ubiquinol-6 [mitochondrion] => succinate [mitochondrion] + ubiquinone-6 [mitochondrion]
   Genes: YALI0A14784g and YALI0D11374g and YALI0E29667g and YALI0D23397g
   Evidence: PMID 9929002
   Note: Reaction included due to orthology and bidirectional BLAST with S. cerevisiae gene, added by getModelFromHomology, manual curated grRules

30. malate dehydrogenase, EC 1.1.1.37
   0.00873381 prot_Q6C8V3 [cytoplasm] + (S)-malate [mitochondrion] + NAD [mitochondrion] => H+ [mitochondrion] + NADH [mitochondrion] + oxaloacetate [mitochondrion]
   Genes: YALI0D16753g
   Evidence: PMID 9175438
   KEGG R00342

31. 2-methylcitrate synthase, EC 2.3.3.1
   0.103391 prot_Q6C7I2 [cytoplasm] + H2O [mitochondrion] + oxaloacetate [mitochondrion] + propionyl-CoA [mitochondrion] => 2-methylcitrate [mitochondrion] + CoA [mitochondrion] + H+ [mitochondrion]
   Genes: YALI0E00638g
   Evidence: PMID 16332871
   KEGG R00931

32. 2-methylcitrate synthase, EC 2.3.3.1
   0.062261 prot_Q6C793 [cytoplasm] + H2O [mitochondrion] + oxaloacetate [mitochondrion] + propionyl-CoA [mitochondrion] => 2-methylcitrate [mitochondrion] + CoA [mitochondrion] + H+ [mitochondrion]
   Genes: YALI0E02684g
   Evidence: PMID 16332871
   KEGG R00931

33. citrate synthase, EC 2.3.3.1
   0.480388 prot_Q6C793 [cytoplasm] + acetyl-CoA [mitochondrion] + H2O [mitochondrion] + oxaloacetate [mitochondrion] => citrate [mitochondrion] + CoA [mitochondrion] + H+ [mitochondrion]
   Genes: YALI0E02684g
   Evidence: PMID 9140965
   Note: Reaction included due to orthology and bidirectional BLAST with S. cerevisiae gene, added by getModelFromHomology

34. malate dehydrogenase (reversible), EC 1.1.1.37
   8.19513e-05 prot_Q6C8V3 [cytoplasm] + H+ [mitochondrion] + NADH [mitochondrion] + oxaloacetate [mitochondrion] => (S)-malate [mitochondrion] + NAD [mitochondrion]
   Genes: YALI0D16753g
   Evidence: PMID 9175438
   KEGG R00342

35. malate dehydrogenase, EC 1.1.1.37
   0.00843607 prot_Q6C5X9 [cytoplasm] + (S)-malate [mitochondrion] + NAD [mitochondrion] => H+ [mitochondrion] + NADH [mitochondrion] + oxaloacetate [mitochondrion]
   Genes: YALI0E14190g
   Evidence: PMID 9175438
   KEGG R00342

36. malate dehydrogenase (reversible), EC 1.1.1.37
   7.91575e-05 prot_Q6C5X9 [cytoplasm] + H+ [mitochondrion] + NADH [mitochondrion] + oxaloacetate [mitochondrion] => (S)-malate [mitochondrion] + NAD [mitochondrion]
   Genes: YALI0E14190g
   Evidence: PMID 9175438
   KEGG R00342

37. isocitrate dehydrogenase (NAD+), EC 1.1.1.41
   0.285898 prot_Q6C6Z1 [cytoplasm] + 0.286694 prot_Q6CA33 [cytoplasm] + isocitrate [mitochondrion] + NAD [mitochondrion] => 2-oxoglutarate [mitochondrion] + CO2 [mitochondrion] + NADH [mitochondrion]
   Genes: YALI0E05137g and YALI0D06303g
   Evidence: PMID 1644826
   KEGG R00709

38. isocitrate dehydrogenase (NAD+), EC 1.1.1.41
   0.285898 prot_Q6C6Z1 [cytoplasm] + isocitrate [mitochondrion] + NAD [mitochondrion] => 2-oxoglutarate [mitochondrion] + CO2 [mitochondrion] + NADH [mitochondrion]
   Genes: YALI0E05137g
   Evidence: PMID 1644826
   KEGG R00709

39. isocitrate dehydrogenase, EC 1.1.1.42
   0.178877 prot_Q6C2Y4 [cytoplasm] + isocitrate [mitochondrion] + NADP(+) [mitochondrion] => 2-oxoglutarate [mitochondrion] + CO2 [mitochondrion] + NADPH [mitochondrion]
   Genes: YALI0F04095g
   Evidence: PMID 1989987, 8099357
   KEGG R00267
   Note: Reaction included due to bidirectional BLAST with S. cerevisiae gene, added by getModelFromHomology

40. tetrahydrofolate aminomethyltransferase, EC 1.4.4.2, 1.8.1.4, 2.1.2.10
   0.854835 prot_Q6C340 [cytoplasm] + 0.369917 prot_Q6C7J7 [cytoplasm] + 1.03155 prot_Q6C8C6 [cytoplasm] + 2.11052 prot_Q6CHE0 [cytoplasm] + 5,10-methenyl-THF [mitochondrion] + H2O [mitochondrion] => 5-formyltetrahydrofolic acid [mitochondrion] + H+ [mitochondrion]
   Genes: YALI0E00242g and YALI0F02849g and YALI0D20768g and YALI0A09856g
   Note: Reaction included due to orthology and bidirectional BLAST with S. cerevisiae gene, added by getModelFromHomology, manual curated grRules

41. citrate synthase, peroxisomal, EC 2.3.3.16
   0.0847937 prot_Q6C7I2 [cytoplasm] + acetyl-CoA [peroxisome] + H2O [peroxisome] + oxaloacetate [peroxisome] => citrate [peroxisome] + CoA [peroxisome] + H+ [peroxisome]
   Genes: YALI0E00638g
   Evidence: PMID 10587442
   Note: Reaction included due to bidirectional BLAST with S. cerevisiae gene, added by getModelFromHomology

42. citrate synthase, peroxisomal, EC 2.3.3.16
   0.480388 prot_Q6C793 [cytoplasm] + acetyl-CoA [peroxisome] + H2O [peroxisome] + oxaloacetate [peroxisome] => citrate [peroxisome] + CoA [peroxisome] + H+ [peroxisome]
   Genes: YALI0E02684g
   Evidence: PMID 10587442
   Note: Reaction included due to bidirectional BLAST with S. cerevisiae gene, added by getModelFromHomology

43. citrate to cis-aconitate(3-), cytoplasmic, EC 4.2.1.3
   1.03539 prot_Q6C9P6 + citrate => cis-aconitate + H2O  (cytoplasm)
   Genes: YALI0D09361g
   Evidence: PMID 15975908
   KEGG R01325

44. citrate to cis-aconitate(3-), cytoplasmic (reversible), EC 4.2.1.3
   0.0763747 prot_Q6C9P6 + cis-aconitate + H2O => citrate  (cytoplasm)
   Genes: YALI0D09361g
   Evidence: PMID 15975908
   KEGG R01325

45. citrate to cis-aconitate(3-), cytoplasmic, EC 4.2.1.3
   0.683783 prot_Q6C5V2 + citrate => cis-aconitate + H2O  (cytoplasm)
   Genes: YALI0E14949g
   Evidence: PMID 15975908
   KEGG R01325

46. citrate to cis-aconitate(3-), cytoplasmic (reversible), EC 4.2.1.3
   0.0488509 prot_Q6C5V2 + cis-aconitate + H2O => citrate  (cytoplasm)
   Genes: YALI0E14949g
   Evidence: PMID 15975908
   KEGG R01325

47. ATP-citrate lyase, EC 2.3.3.8
   0.338139 prot_Q6C3H5 + 0.25611 prot_Q6C7Y1 + ATP + citrate + CoA => acetyl-CoA + ADP + oxaloacetate + phosphate  (cytoplasm)
   Genes: YALI0E34793g and YALI0D24431g
   Note: Reaction curated by previous model reconstruction (iNL895, iYL619_PCP, etc.)

48. cis-aconitate(3-) to isocitrate, EC 4.2.1.3
   0.0763747 prot_Q6C9P6 + cis-aconitate + H2O => isocitrate  (cytoplasm)
   Genes: YALI0D09361g
   Evidence: PMID 15975908

49. isocitrate dehydrogenase (NADP), EC 1.1.1.42
   0.0505065 prot_Q6C2Y4 + isocitrate + NADP(+) => 2-oxoglutarate + CO2 + NADPH  (cytoplasm)
   Genes: YALI0F04095g
   Evidence: PMID 9175438
   Note: Reaction included due to orthology and bidirectional BLAST with S. cerevisiae gene, added by getModelFromHomology

50. cis-aconitate(3-) to isocitrate (reversible), EC 4.2.1.3
   2.90656 prot_Q6C9P6 + isocitrate => cis-aconitate + H2O  (cytoplasm)
   Genes: YALI0D09361g
   Evidence: PMID 15975908

51. cis-aconitate(3-) to isocitrate, EC 4.2.1.3
   0.0488509 prot_Q6C5V2 + cis-aconitate + H2O => isocitrate  (cytoplasm)
   Genes: YALI0E14949g
   Evidence: PMID 15975908

52. cis-aconitate(3-) to isocitrate (reversible), EC 4.2.1.3
   2.05502 prot_Q6C5V2 + isocitrate => cis-aconitate + H2O  (cytoplasm)
   Genes: YALI0E14949g
   Evidence: PMID 15975908

53. glycine-cleavage complex (lipoylprotein), EC 1.4.4.2, 1.8.1.4, 2.1.2.10
   3.34138 prot_Q6C340 [cytoplasm] + 1.44593 prot_Q6C7J7 [cytoplasm] + 4.03215 prot_Q6C8C6 [cytoplasm] + 8.24963 prot_Q6CHE0 [cytoplasm] + H+ [mitochondrion] + L-glycine [mitochondrion] + lipoylprotein [mitochondrion] => CO2 [mitochondrion] + S(8)-aminomethyldihydrolipoylprotein [mitochondrion]
   Genes: YALI0E00242g and YALI0F02849g and YALI0D20768g and YALI0A09856g
   KEGG R03425
   Note: Reaction included due to orthology and bidirectional BLAST with S. cerevisiae gene, added by getModelFromHomology, manual curated grRules

54. glycine-cleavage complex (lipoylprotein), EC 1.4.4.2, 1.8.1.4, 2.1.2.10
   3.41573 prot_Q6C340 [cytoplasm] + 1.47811 prot_Q6C7J7 [cytoplasm] + 4.12186 prot_Q6C8C6 [cytoplasm] + 8.43319 prot_Q6CHE0 [cytoplasm] + S(8)-aminomethyldihydrolipoylprotein [mitochondrion] + THF [mitochondrion] => 5,10-methylenetetrahydrofolate [mitochondrion] + ammonium [mitochondrion] + dihydrolipoylprotein [mitochondrion]
   Genes: YALI0E00242g and YALI0F02849g and YALI0D20768g and YALI0A09856g
   Note: Reaction included due to orthology and bidirectional BLAST with S. cerevisiae gene, added by getModelFromHomology, manual curated grRules

55. glycine-cleavage complex (lipoylprotein), EC 1.4.4.2, 1.8.1.4, 2.1.2.10
   0.0135923 prot_Q6C340 [cytoplasm] + 0.00588184 prot_Q6C7J7 [cytoplasm] + 0.0164022 prot_Q6C8C6 [cytoplasm] + 0.0335583 prot_Q6CHE0 [cytoplasm] + dihydrolipoylprotein [mitochondrion] + NAD [mitochondrion] => H+ [mitochondrion] + lipoylprotein [mitochondrion] + NADH [mitochondrion]
   Genes: YALI0E00242g and YALI0F02849g and YALI0D20768g and YALI0A09856g
   KEGG R03815
   Note: Reaction included due to orthology and bidirectional BLAST with S. cerevisiae gene, added by getModelFromHomology, manual curated grRules

56. itaconate-CoA ligase (ADP-forming), EC 6.2.1.5
   0.16232 prot_Q6C4S9 [cytoplasm] + 0.222151 prot_Q6CA97 [cytoplasm] + ATP [mitochondrion] + CoA [mitochondrion] + itaconate [mitochondrion] => ADP [mitochondrion] + itaconyl-CoA [mitochondrion] + phosphate [mitochondrion]
   Genes: YALI0D04741g and YALI0E24013g
   Evidence: PMID 9874242
   KEGG R02404
   Note: Reaction included due to orthology and bidirectional BLAST with S. cerevisiae gene, added by getModelFromHomology

57. itaconate-CoA ligase (ADP-forming) (reversible), EC 6.2.1.5
   0.433838 prot_Q6C4S9 [cytoplasm] + 0.59375 prot_Q6CA97 [cytoplasm] + ADP [mitochondrion] + itaconyl-CoA [mitochondrion] + phosphate [mitochondrion] => ATP [mitochondrion] + CoA [mitochondrion] + itaconate [mitochondrion]
   Genes: YALI0D04741g and YALI0E24013g
   Evidence: PMID 9874242
   KEGG R02404
   Note: Reaction included due to orthology and bidirectional BLAST with S. cerevisiae gene, added by getModelFromHomology

58. malate dehydrogenase, peroxisomal, EC 1.1.1.37
   0.00873381 prot_Q6C8V3 [cytoplasm] + (S)-malate [peroxisome] + NAD [peroxisome] => H+ [peroxisome] + NADH [peroxisome] + oxaloacetate [peroxisome]
   Genes: YALI0D16753g
   Evidence: PMID 9175438
   KEGG R00342
   Note: Reaction included due to bidirectional BLAST with S. cerevisiae gene, added by getModelFromHomology

59. malate dehydrogenase, peroxisomal (reversible), EC 1.1.1.37
   8.19513e-05 prot_Q6C8V3 [cytoplasm] + H+ [peroxisome] + NADH [peroxisome] + oxaloacetate [peroxisome] => (S)-malate [peroxisome] + NAD [peroxisome]
   Genes: YALI0D16753g
   Evidence: PMID 9175438
   KEGG R00342
   Note: Reaction included due to bidirectional BLAST with S. cerevisiae gene, added by getModelFromHomology

60. malate dehydrogenase, peroxisomal, EC 1.1.1.37
   0.00843607 prot_Q6C5X9 [cytoplasm] + (S)-malate [peroxisome] + NAD [peroxisome] => H+ [peroxisome] + NADH [peroxisome] + oxaloacetate [peroxisome]
   Genes: YALI0E14190g
   Evidence: PMID 9175438
   KEGG R00342
   Note: Reaction included due to bidirectional BLAST with S. cerevisiae gene, added by getModelFromHomology

61. malate dehydrogenase, peroxisomal (reversible), EC 1.1.1.37
   7.91575e-05 prot_Q6C5X9 [cytoplasm] + H+ [peroxisome] + NADH [peroxisome] + oxaloacetate [peroxisome] => (S)-malate [peroxisome] + NAD [peroxisome]
   Genes: YALI0E14190g
   Evidence: PMID 9175438
   KEGG R00342
   Note: Reaction included due to bidirectional BLAST with S. cerevisiae gene, added by getModelFromHomology

Genes: YALI0E00638g, YALI0E02684g, YALI0D09361g, YALI0E14949g, YALI0C06776g, YALI0E00242g, YALI0F02849g, YALI0D20768g, YALI0A09856g, YALI0D06303g, YALI0E05137g, YALI0F04095g, YALI0D04741g, YALI0E24013g, YALI0D16753g, YALI0E14190g, YALI0E16929g, YALI0E33517g, YALI0C16995g, YALI0C24101g, YALI0E27005g, YALI0F20702g, YALI0B09845g, YALI0D23683g, YALI0A14784g, YALI0D11374g, YALI0E29667g, YALI0D23397g, YALI0E34793g, YALI0D24431g